reduced_model_S40 (LewisLabUCSD/iCHO3K): NAD METABOLISM
Organism: an organism or community that the file does not name
28 reactions and 51 genes.

1. glyceraldehyde-3-phosphate dehydrogenase (NADH Repair)
   h2o + NADH -> (R)-Nadhx(2-)  (mitochondrion)
   Genes: Gapdh

2. NAD(P)h_x epimerase
   (R)-Nadhx(2-) -> (6s)-6-beta-hydroxy-1,4,5,6-tetrahydronicotinamide-adenine dinucleotide  (mitochondrion)
   Genes: Naxe

3. NAD(P)h_x dehydratase
   atp c10h12n5o13p3 + (6s)-6-beta-hydroxy-1,4,5,6-tetrahydronicotinamide-adenine dinucleotide -> H+ + NADH + adp c10h12n5o10p2 + phosphate  (mitochondrion)
   Genes: Naxd

4. glyceraldehyde-3-phosphate dehydrogenase (NADPH Repair)
   h2o + NADPH -> (R)-Nadphx  (mitochondrion)
   Genes: Gapdh

5. NAD(P)h_x epimerase
   (R)-Nadphx -> (S)-Nadphx  (mitochondrion)
   Genes: Naxe

6. NAD(P)h_x dehydratase
   atp c10h12n5o13p3 + (S)-Nadphx -> H+ + NADPH + adp c10h12n5o10p2 + phosphate  (mitochondrion)
   Genes: Naxd

7. NAD kinase, mitochondrial, EC 2.7.1.23
   NAD+ + atp c10h12n5o13p3 -> H+ + NADP+ + adp c10h12n5o10p2  (mitochondrion)
   Genes: Nadk2

8. BiGGRxn81
   NAD+ + dgtp c10h12n5o13p3 <-> H+ + NADP+ + dgdp c10h12n5o10p2  (cytosol)
   Genes: Nadk2

9. BiGGRxn71
   h2o [mitochondrion] + NAD+ [mitochondrion] <-> H+ [mitochondrion] + adpribose c15h21n5o14p2 [cytosol] + nicotinamide [mitochondrion]
   Genes: Sirt4 or Sirt7 or Sirt3 or Sirt1 or Acer3 or Sirt5 or Sirt2 or Naaa

10. BiGGRxn72
   h2o + NADP+ <-> NAD+ + phosphate  (mitochondrion)
   Genes: Ctdspl2 or Inpp5f or LOC100758638 or Ptpdc1 or Pxylp1 or Sgpp2 or Sacm1l or Fig4 or Plpp6 or LOC107977536 or LOC107977589

11. Acid Phosphatase
   h2o + NADP+ -> NAD+ + phosphate  (cytosol)
   Genes: Noct or Acp3

12. NAD+:Protein-L-Arginine ADP-D-Ribosyltransferase
   NAD+ + protein-l-arginine -> H+ + protein-omega-n-(adenosine-5'-diphosphate-d-ribosyl)-l-arginine + nicotinamide  (cytosol)
   Genes: Sirt6 or Art4 or Art1 or Art5

13. NMN synthetase, EC 2.4.2.12
   H+ + 5-phospho-alpha-d-ribose 1-diphosphate + nicotinamide -> diphosphate + nmn c11h14n2o8p  (cytosol)
   Genes: Nampt

14. Nicotinamide N-methyltransferase, EC 2.1.1.1
   s-adenosyl-l-methionine + nicotinamide -> s-adenosyl-l-homocysteine + 1 methylnicotinamide c7h9n2o  (cytosol)
   Genes: Nnmt

15. purine-nucleoside phosphorylase, EC 2.4.2, 2.4.2.1
   phosphate + n ribosylnicotinamide c11h15n2o5 <-> H+ + alpha-d-ribose 1-phosphate + nicotinamide  (cytosol)
   Genes: Pnp

16. nucleotide phosphatase, EC 2.4.2.1
   H+ + alpha-d-ribose 1-phosphate + nicotinate -> phosphate + nicotinate d-ribonucleoside  (cytosol)
   Genes: Pnp

17. Nicotinate D-Ribonucleoside Kinase, EC 2.7.1.173
   atp c10h12n5o13p3 + nicotinate d-ribonucleoside -> H+ + adp c10h12n5o10p2 + nicotinate d-ribonucleotide  (cytosol)

18. nicotinate phosphoribosyltransferase
   atp c10h12n5o13p3 + h2o + 5-phospho-alpha-d-ribose 1-diphosphate + nicotinate <-> diphosphate + phosphate + adp c10h12n5o10p2 + nicotinate d-ribonucleotide  (cytosol)
   Genes: Naprt

19. Nicotinate-Nucleotide Adenylyltransferase, EC 2.7.7.1, 2.7.7.18
   atp c10h12n5o13p3 + H+ + nicotinate d-ribonucleotide -> diphosphate + deamino-nad+  (cytosol)
   Genes: Nmnat3 or Nmnat2 or Nmnat2 or Nmnat1

20. Deamino-NAD+ nucleotidohydrolase Nicotinate and nicotinamide metabolism EC:3.6.1.9, EC 3.6.1.22
   h2o + deamino-nad+ -> amp c10h12n5o7p + 2 H+ + nicotinate d-ribonucleotide  (cytosol)
   Genes: Enpp1 or Enpp3

21. Nicotinate D-Ribonucleotide Phosphohydrolase, EC 3.1.3.-, 3.1.3.5
   h2o + nicotinate d-ribonucleotide -> phosphate + nicotinate d-ribonucleoside  (cytosol)
   Genes: Nt5e or Nt5c2 or Nt5c1a or Nt5c or Nt5c1b or Nt5c3a

22. NAD kinase, EC 2.7.1.23
   atp c10h12n5o13p3 + NAD+ -> H+ + NADP+ + adp c10h12n5o10p2  (cytosol)
   Genes: Nadk

23. nicotinamide-nucleotide adenylyltransferase, EC 2.7.7.1, 2.7.7.18
   H+ + atp c10h12n5o13p3 + nmn c11h14n2o8p -> diphosphate + NAD+  (nucleus)
   Genes: Nmnat1 or Nmnat2

24. nicotinate-nucleotide adenylyltransferase, EC 2.7.7.1, 2.7.7.18
   H+ + atp c10h12n5o13p3 + nicotinate d-ribonucleotide -> diphosphate + deamino-nad+  (nucleus)
   Genes: Nmnat1

25. Deamido-NAD+:Ammonia Ligase (AMP-Forming)
   atp c10h12n5o13p3 + deamino-nad+ + ammonium -> H+ + diphosphate + NAD+ + amp c10h12n5o7p  (nucleus)
   Genes: Nadsyn1

26. nicotinate-nucleotide diphosphorylase (carboxylating), EC 2.4.2.19
   2 H+ + 5-phospho-alpha-d-ribose 1-diphosphate + quinolinic acid -> diphosphate + co2 + nicotinate d-ribonucleotide  (cytosol)
   Genes: Qprt

27. ribosylnicotinamide kinase, EC 2.7.1.22
   atp c10h12n5o13p3 + n ribosylnicotinamide c11h15n2o5 -> H+ + adp c10h12n5o10p2 + nmn c11h14n2o8p  (cytosol)
   Genes: LOC100751894 or Nmrk2

28. NAD(P) transhydrogenase, EC 1.6.1.2, 1.6.1.5
   H+ [cytosol] + NADH [mitochondrion] + NADP+ [mitochondrion] -> H+ [mitochondrion] + NAD+ [mitochondrion] + NADPH [mitochondrion]
   Genes: Nnt or LOC100766566